One subsystem of GCF_001611015.1 (allons42/eBiota), a genome-scale metabolic model of an organism or community that the file does not name: 21 reactions and 24 genes.
The model file names no subsystems; reactions are grouped by the subsystem or pathway that their identifiers have in BiGG, VMH, KEGG or MetaCyc, so a group may be only a fragment of its pathway.

1. 4 hydroxybenzoate NADPHoxygen oxidoreductase  3 hydroxylating, EC 1.14.13.33
   4-Hydroxybenzoate + H+ + Nicotinamide adenine dinucleotide phosphate - reduced + O2 → H2O + Nicotinamide adenine dinucleotide phosphate + 3,4-Dihydroxybenzoate  (cytosol)
   Genes: WP_062916118.1

2. Protocatechuate 3 4 dioxygenase, EC 1.13.11.3
   O2 + 3,4-Dihydroxybenzoate → 2 H+ + Cis,cis-Butadiene-1,2,4-tricarboxylate  (cytosol)
   Genes: WP_060605157.1 and WP_062917141.1

3. MUCCY kt, EC 5.5.1.2
   H+ + Cis,cis-Butadiene-1,2,4-tricarboxylate → 4-Carboxymuconolactone  (cytosol)
   Genes: WP_062916119.1

4. 4CMLCL kt, EC 4.1.1.44
   H+ + 4-Carboxymuconolactone → CO2 + 5-Oxo-4,5-dihydrofuran-2-acetate  (cytosol)
   Genes: WP_062916120.1

5. Mucolactone isomerase, EC 5.3.3.4
   Mucolactone ⇌ 5-Oxo-4,5-dihydrofuran-2-acetate  (cytosol)
   Genes: WP_035999743.1

6. 3-oxoadipate enol-lactone hydrolase, EC 3.1.1.24
   H2O + 5-Oxo-4,5-dihydrofuran-2-acetate → H+ + 3-Oxoadipate  (cytosol)
   Genes: WP_060604070.1

7. 3-oxoadipate CoA-transferase, EC 2.8.3.6
   Succinyl-CoA + 3-Oxoadipate → 3-Oxoadipyl-CoA + Succinate  (cytosol)
   Genes: WP_036000108.1 and WP_062917341.1

8. Benzoate 1,2-dioxygenase, EC 1.14.12.10
   H+ + Nicotinamide adenine dinucleotide - reduced + O2 + Benzoate → Nicotinamide adenine dinucleotide + Cis-1,2-Dihydroxycyclohexa-3,5-diene-1-carboxylate  (cytosol)
   Genes: (WP_054934901.1 and WP_062916601.1) or (WP_054934901.1 and WP_062916599.1 and WP_062916601.1) or (WP_062916601.1 and WP_062918421.1 and WP_197496908.1)

9. 1,2-dihydrodihydroxybenzoate dehydrogenase, EC 1.3.1.25
   Nicotinamide adenine dinucleotide + Cis-1,2-Dihydroxycyclohexa-3,5-diene-1-carboxylate → CO2 + Nicotinamide adenine dinucleotide - reduced + Catechol  (cytosol)
   Genes: WP_062916602.1

10. Catechol 1,2-dioxygenase;, EC 1.13.11.1
   O2 + Catechol → 2 H+ + Cis,cis-Muconate  (cytosol)
   Genes: WP_054933041.1

11. Muconate cycloisomerase, EC 5.5.1.1
   H+ + Cis,cis-Muconate ⇌ Mucolactone  (cytosol)
   Genes: WP_054933945.1 or WP_060604289.1

12. Feruloyl coenzyme A synthetase  AMP forming, EC 6.2.1.12
   ATP + Coenzyme A + 3,4-Dihydroxy-trans-cinnamate → AMP + Diphosphate + Caffeoyl-CoA  (cytosol)
   Genes: WP_062915112.1

13. Enoyl CoA hydratasealdolase
   H2O + Caffeoyl-CoA → Acetyl-CoA + 3,4-dihydroxybenzaldehyde  (cytosol)

14. VNDH 3
   H2O + Nicotinamide adenine dinucleotide + 3,4-dihydroxybenzaldehyde → 2 H+ + Nicotinamide adenine dinucleotide - reduced + 3,4-Dihydroxybenzoate  (cytosol)
   Genes: WP_062917590.1

15. Coniferyl alcohol dehydrogenase
   Nicotinamide adenine dinucleotide + Coniferol → H+ + Nicotinamide adenine dinucleotide - reduced + Coniferyl aldehyde  (cytosol)

16. Coniferyl aldehyde dehydrogenase, EC 1.2.1.68
   H2O + Nicotinamide adenine dinucleotide + Coniferyl aldehyde → 2 H+ + Nicotinamide adenine dinucleotide - reduced + Ferulate  (cytosol)
   Genes: WP_062915822.1

17. Feruloyl coenzyme A synthetase  AMP forming, EC 6.2.1.34
   ATP + Coenzyme A + Ferulate → AMP + Diphosphate + Feruloyl-CoA  (cytosol)
   Genes: WP_062915112.1

18. Enoyl coa hydratasealdolase, EC 4.1.2.41
   H2O + Feruloyl-CoA → Acetyl-CoA + Vanillin  (cytosol)

19. VanillinNAD oxidoreductase, EC 1.2.1.67
   H2O + Nicotinamide adenine dinucleotide + Vanillin → 2 H+ + Nicotinamide adenine dinucleotide - reduced + Vanillate  (cytosol)
   Genes: WP_062917590.1

20. Vanillateoxygen oxidoreductase  demethylating, EC 1.14.13.82
   H+ + Nicotinamide adenine dinucleotide - reduced + O2 + Vanillate → Formaldehyde + H2O + Nicotinamide adenine dinucleotide + 3,4-Dihydroxybenzoate  (cytosol)
   Genes: WP_062918420.1 and WP_062918562.1

21. Dehydroshikimate dehydratase, EC 4.2.1.118
   3-Dehydroshikimate → H2O + 3,4-Dihydroxybenzoate  (cytosol)
   Genes: WP_062915342.1

Genes: WP_036000108.1, WP_062917341.1, WP_062916120.1, WP_062916118.1, WP_054934901.1, WP_062916601.1, WP_062916599.1, WP_062918421.1, WP_197496908.1, WP_062916602.1, WP_062915112.1, WP_054933041.1, WP_062915822.1, WP_062915342.1, WP_054933945.1, WP_060604289.1, WP_062916119.1, WP_035999743.1, WP_060604070.1, WP_060605157.1, WP_062917141.1, WP_062917590.1, WP_062918420.1, WP_062918562.1

Subsystem: Aromatic Compounds Degradation, B Ketoadipate pathway